One subsystem of Model Exported from COBRA Toolbox (emilpaulitz/PCM), a genome-scale metabolic model of an organism or community that the file does not name: 3 reactions and 6 genes.

1. O-phospho-L-serine phosphohydrolase, EC 3.1.3.3
   H2O, water + O-Phosphoserine -> Orthophosphate + Serine  (chloroplast)
   Genes: ATJea_1G27310

2. 3-Phospho-D-glycerate:NAD+ 2-oxidoreductase, EC 1.1.1.95
   NAD+ + 3-Phosphoglycerate <-> NADH + H+, proton + 3-Phosphohydroxypyruvate  (chloroplast)
   Genes: ATJea_1G26460 or ATJea_3G28700 or ATJea_4G41180

3. 3-Phosphoserine:2-oxoglutarate aminotransferase, EC 2.6.1.52
   alpha-Ketoglutarate, 2-Oxoglutarate + O-Phosphoserine <-> Glutamate + 3-Phosphohydroxypyruvate  (chloroplast)
   Genes: ATJea_2G17640 or ATJea_4G42590

Genes: ATJea_1G27310, ATJea_1G26460, ATJea_3G28700, ATJea_4G41180, ATJea_2G17640, ATJea_4G42590

Subsystem: MetaCyc:L-serine biosynthesis I